A KEGG organism pathway
Organism: Campylobacter subantarcticus LMG 24374 (Prokaryotes > Bacteria > Campylobacterota > Campylobacter)
Derived from the reference map by orthology, which does not show that the pathway is active here.

[Reactions]
  Sulfate => Adenylyl sulfate. ATP + Sulfate <=> Diphosphate + Adenylyl sulfate (R00529, EC 2.7.7.4). Catalysed by sulfate adenylyltransferase: sat (CSUB8521_0254).
  Thiosulfate => Tetrathionate. 2 Thiosulfate + 2 Ferricytochrome c <=> Tetrathionate + 2 Ferrocytochrome c (R00029, EC 1.8.2.2). Catalysed by thiosulfate dehydrogenase: CSUB8521_1057.
  Hydrogen sulfide => L-Cysteine. O-Acetyl-L-serine + Hydrogen sulfide <=> L-Cysteine + Acetate (R00897, EC 2.5.1.47). Catalysed by cysteine synthase: cysK (CSUB8521_1406).

Name of this pathway: Sulfur cycle - Campylobacter subantarcticus LMG 24374
KEGG pathway csm01320
Class: Pathway map

[Modules complete in this genome]
  Cysteine biosynthesis, serine => cysteine (M00021)
